One subsystem of Stanieria-Cyanosphaera (paromita98/RECONSTRUCTION-OF-GENOME-SCALE-METABOLIC-MODEL), a genome-scale metabolic model of Stanieria cyanosphaera: 11 reactions and 2 genes.

- H2O + Oxidized dithiothreitol + Vitamin K1 <=> Dithiothreitol + Vitamin K1 oxide in the cytosol. 2-methyl-3-phytyl-1,4-naphthoquinone:oxidized-dithiothreitol oxidoreductase (EC 1.17.4.4, 1.1.4.1), encoded by NC_019748_1_3780555_3779578 or NC_019750_1_64602_63703.
- H+ + NADH + Menaquinone 7 => NAD + mql7 in the cytosol. quinone reductase (EC 1.6.5.2), no gene assigned.
- H+ + NADH + Chinone => NAD + Quinol in the cytosol. NADH:quinone oxidoreductase (EC 1.6.5.2), no gene assigned.
- H+ + NADH + 2-Demethylmenaquinone 8 => NAD + 2-Demethylmenaquinol 8 in the cytosol. quinone reductase (EC 1.6.5.2), no gene assigned.
- H+ + NADPH + Ubiquinone-8 => NADP + Ubiquinol-8 in the cytosol. quinone reductase (EC 1.6.5.2), no gene assigned.
- H+ + NADPH + 2-Demethylmenaquinone 8 => NADP + 2-Demethylmenaquinol 8 in the cytosol. quinone reductase (EC 1.6.5.2), no gene assigned.
- H+ + NADPH + Menaquinone6 => NADP + Menaquinol6 in the cytosol. quinone reductase (EC 1.6.5.2), no gene assigned.
- H+ + NADPH + 2-demethylmenaquinone-6 => NADP + 2-[(2E,6E,10E,14E,18E)-3,7,11,15,19,23-hexamethyltetracosa-2,6,10,14,18,22-hexaen-1-yl]naphthalene-1,4-diol in the cytosol. quinone reductase (EC 1.6.5.2), no gene assigned.
- H+ + NADH + 2-demethylmenaquinone-6 => NAD + 2-[(2E,6E,10E,14E,18E)-3,7,11,15,19,23-hexamethyltetracosa-2,6,10,14,18,22-hexaen-1-yl]naphthalene-1,4-diol in the cytosol. quinone reductase (EC 1.6.5.2), no gene assigned.
- H+ + NADH + Menaquinone6 => NAD + Menaquinol6 in the cytosol. quinone reductase (EC 1.6.5.2), no gene assigned.
- H+ + NADH + Ubiquinone-8 => NAD + Ubiquinol-8 in the cytosol. quinone reductase (EC 1.6.5.2), no gene assigned.

Subsystem: vitamin K-epoxide cycle